A KEGG organism pathway
Organism: Aphelocoma coerulescens (scrub jay) (Eukaryotes > Animals > Birds > Passeriformes)
Genes are placed on KEGG's reference pathway by orthology. The organism may not use every step.
Only part of this genome's gene assignments is listed here. (part 6 of 12)

Reaction sequence 97:
5. 3-Oxopropanoate <=> Acetyl-CoA. 3-Oxopropanoate + CoA + NAD+ <=> Acetyl-CoA + CO2 + NADH + H+ (R00705, EC 1.2.1.18, 1.2.1.27). Catalysed by malonate-semialdehyde dehydrogenase (acetylating) / methylmalonate-semialdehyde dehydrogenase: ALDH6A1 (138111678). Alternatively: 3-Oxopropanoate + CoA + NADP+ <=> Acetyl-CoA + CO2 + NADPH + H+ (R00706, EC 1.2.1.18). Catalysed by malonate-semialdehyde dehydrogenase (acetylating) / methylmalonate-semialdehyde dehydrogenase: ALDH6A1.

Reaction sequence 98 (genes listed for only part of it):
1. L-Glutamyl-tRNA(Glu) <=> (S)-4-Amino-5-oxopentanoate. Reaction R04109.
2. (S)-4-Amino-5-oxopentanoate <=> 5-Aminolevulinate. Reaction R02272.
3. 5-Aminolevulinate <=> Porphobilinogen. Reaction R00036 (ALAD), as in step 2 of reaction sequence 20.
4. Porphobilinogen <=> Hydroxymethylbilane. Reaction R00084 (HMBS), as in step 3 of reaction sequence 20.
5. Hydroxymethylbilane <=> Uroporphyrinogen III. Reaction R03165 (UROS), as in step 4 of reaction sequence 20.
6. Uroporphyrinogen III <=> Coproporphyrinogen III. Reaction R03197 (UROD), as in step 5 of reaction sequence 20.
7. Coproporphyrinogen III <=> Coproporphyrin III. Coproporphyrinogen III + 3 Oxygen <=> Coproporphyrin III + 3 Hydrogen peroxide (R04178, EC 1.3.3.15). Catalysed by protoporphyrinogen/coproporphyrinogen III oxidase: PPOX.
8. Coproporphyrin III <=> Fe-coproporphyrin III. Fe-coproporphyrin III + 2 H+ <=> Coproporphyrin III + Fe2+ (R11329, EC 4.99.1.9). Catalysed by protoporphyrin/coproporphyrin ferrochelatase: FECH.
9. Fe-coproporphyrin III <=> Heme. Reaction R11522.

Reaction sequence 99 (genes listed for only part of it):
1. [Protein]-L-serine + UDP-N-acetyl-D-galactosamine <=> Tn antigen. UDP-N-acetyl-D-galactosamine + [Protein]-L-serine <=> UDP + Tn antigen (R05907, EC 2.4.1.41). Catalysed by polypeptide N-acetylgalactosaminyltransferase: GALNT6 (138099955), GALNT4 (138102187), GALNT1 (138104872), GALNT12 (138104904), GALNT11 (138106198), GALNT15 (138106521), GALNT14 (138107734), GALNT2 (138108096), GALNTL6 (138109749), GALNT7 (138109750), GALNT18 (138111225), GALNT16 (138111566), GALNT3 (138113016), GALNT13 (138113252), GALNT5 (138113485), GALNT10 (138118017), GALNT9 (138119247), GALNT17 (138120599).
2. Tn antigen <=> Thomsen-Friedenreich antigen. UDP-D-galactose + Tn antigen <=> UDP + Thomsen-Friedenreich antigen (R05908, EC 2.4.1.122). Catalysed by glycoprotein-N-acetylgalactosamine 3-beta-galactosyltransferase: 138106425; C1GALT1-specific chaperone 1: C1GALT1C1 (138110436).
3. Thomsen-Friedenreich antigen <=> (Gal)1 (GalNAc)1 (GlcNAc)1 (Ser/Thr)1. UDP-N-acetyl-D-glucosamine + Thomsen-Friedenreich antigen <=> UDP + G00025 (R05912, EC 2.4.1.102). Catalysed by beta-1,3-galactosyl-O-glycosyl-glycoprotein beta-1,6-N-acetylglucosaminyltransferase: GCNT1 (138103253); N-acetylglucosaminyltransferase 3, mucin type: GCNT3 (138116238); beta-1,6-N-acetylglucosaminyltransferase 4: GCNT4 (138103144).
4. From the product of step 1: Tn antigen <=> (GalNAc)1 (GlcNAc)1 (Ser/Thr)1. Reaction R05909.
5. (GalNAc)1 (GlcNAc)1 (Ser/Thr)1 <=> (GalNAc)1 (GlcNAc)2 (Ser/Thr)1. UDP-N-acetyl-D-glucosamine + G00028 <=> UDP + G00029 (R05915, EC 2.4.1.148). Catalysed by N-acetylglucosaminyltransferase 3, mucin type: GCNT3.
6. From the product of step 1: Tn antigen <=> (GalNAc)1 (GlcNAc)1 (Ser/Thr)1. UDP-N-acetyl-D-glucosamine + Tn antigen <=> UDP + G00031 (R05910, EC 2.4.1.102). Catalysed by beta-1,3-galactosyl-O-glycosyl-glycoprotein beta-1,6-N-acetylglucosaminyltransferase: GCNT1.

Reaction sequence 100 (genes listed for only part of it):
1. L-Tyrosine <=> 3-(4-Hydroxyphenyl)pyruvate. L-Tyrosine + 2-Oxoglutarate <=> 3-(4-Hydroxyphenyl)pyruvate + L-Glutamate (R00734, EC 2.6.1.1, 2.6.1.5). Catalysed by tyrosine aminotransferase: TAT; aspartate aminotransferase, cytoplasmic: GOT1 (138112534); aspartate aminotransferase, mitochondrial: GOT2 (138117259). Alternatively: L-Tyrosine + H2O + Oxygen <=> 3-(4-Hydroxyphenyl)pyruvate + Ammonia + Hydrogen peroxide (R00729, EC 1.4.3.2). Catalysed by L-amino-acid oxidase: IL4I1 (138100749).
2. 3-(4-Hydroxyphenyl)pyruvate <=> Homogentisate. Reaction R02521.
3. Homogentisate <=> 4-Maleylacetoacetate. Homogentisate + Oxygen <=> 4-Maleylacetoacetate (R02519, EC 1.13.11.5). Catalysed by homogentisate 1,2-dioxygenase: HGD (138113185).
4. 4-Maleylacetoacetate <=> 4-Fumarylacetoacetate (R03181, EC 5.2.1.2). Catalysed by maleylacetoacetate isomerase: GSTZ1 (138111724).
5. 4-Fumarylacetoacetate <=> Acetoacetate + Fumarate. Acetoacetate + Fumarate <=> 4-Fumarylacetoacetate + H2O (R01364, EC 3.7.1.2). Catalysed by fumarylacetoacetase: FAH (138116266).

Reaction sequence 101 (genes listed for only part of it):
1. Ammonia <=> Carbamoyl phosphate. 2 ATP + Ammonia + CO2 + H2O <=> 2 ADP + Orthophosphate + Carbamoyl phosphate (R00149, EC 6.3.4.16). Catalysed by carbamoyl-phosphate synthase (ammonia): CPS1 (138113499).
2. Carbamoyl phosphate + L-Ornithine <=> L-Citrulline. Carbamoyl phosphate + L-Ornithine <=> Orthophosphate + L-Citrulline (R01398, EC 2.1.3.3). Catalysed by ornithine carbamoyltransferase: OTC (138118327).
3. L-Citrulline + L-Aspartate <=> N-(L-Arginino)succinate. ATP + L-Citrulline + L-Aspartate <=> AMP + Diphosphate + N-(L-Arginino)succinate (R01954, EC 6.3.4.5). Catalysed by argininosuccinate synthase: ASS1 (138119710).
4. N-(L-Arginino)succinate <=> L-Arginine + Fumarate. Reaction R01086.
5. L-Arginine <=> L-Ornithine + Urea. Reaction R00551 (ARG2), as in step 1 of reaction sequence 79.

Reaction sequence 102:
1. Octanoyl-[acp] <=> [Lipoyl-carrier protein E2]-N6-octanoyl-L-lysine. Octanoyl-[acp] + Lipoyl-carrier protein E2 <=> [Lipoyl-carrier protein E2]-N6-octanoyl-L-lysine + Acyl-carrier protein (R12427, EC 2.3.1.181). Catalysed by lipoyltransferase 1: LIPT1.
2. [Lipoyl-carrier protein E2]-N6-octanoyl-L-lysine <=> Enzyme N6-(dihydrolipoyl)lysine. [Lipoyl-carrier protein E2]-N6-octanoyl-L-lysine + [Fe-S] cluster scaffold protein carrying a [4Fe-4S]2+ cluster + 2 S-Adenosyl-L-methionine + 2 Reduced [2Fe-2S] ferredoxin + 8 H+ <=> Enzyme N6-(dihydrolipoyl)lysine + [Fe-S] cluster scaffold protein + 2 Hydrogen sulfide + 4 Fe2+ + 2 L-Methionine + 2 5'-Deoxyadenosine + 2 Oxidized [2Fe-2S] ferredoxin (R12423, EC 2.8.1.8). Catalysed by lipoyl synthase: LIAS.
3. From the substrate of step 1: Octanoyl-[acp] <=> [Glycine cleavage system H]-N6-octanoyl-L-lysine. Reaction R12428 (LIPT2), as in step 1 of reaction sequence 76.
4. [Glycine cleavage system H]-N6-octanoyl-L-lysine <=> Dihydrolipoylprotein. Reaction R12424 (LIAS), as in step 2 of reaction sequence 76.

Reaction sequence 103 (genes listed for only part of it):
1. Betaine <=> N,N-Dimethylglycine. Reaction R13016.
2. N,N-Dimethylglycine <=> Sarcosine. Reaction R01565 (DMGDH), as in step 2 of reaction sequence 77.
3. Sarcosine <=> Glycine. Sarcosine + H2O + Oxygen <=> Glycine + Formaldehyde + Hydrogen peroxide (R00610, EC 1.5.3.1). Catalysed by sarcosine oxidase / L-pipecolate oxidase: PIPOX (138120730).
4. Glycine <=> L-Serine. Reaction R00945 (SHMT2, SHMT1), as in step 1 of reaction sequence 35.
5. L-Serine <=> Pyruvate. L-Serine <=> Pyruvate + Ammonia (R00220, EC 4.3.1.17, 4.3.1.19). Catalysed by threonine dehydratase: 138112349; L-serine/L-threonine ammonia-lyase: SDSL (138119114).

Reaction sequence 104 (genes listed for only part of it):
1. L-Methionine <=> S-Adenosyl-L-methionine. Reaction R00177 (MAT1A, MAT2B, MAT2A), as in step 1 of reaction sequence 10.
2. S-Adenosyl-L-methionine <=> S-Adenosyl-L-homocysteine. S-Adenosyl-L-methionine + DNA cytosine <=> S-Adenosyl-L-homocysteine + 5-Methylcytosine in DNA (R04858, EC 2.1.1.37). Catalysed by DNA (cytosine-5)-methyltransferase 1: DNMT1 (138100119); DNA (cytosine-5)-methyltransferase 3: DNMT3A (138108807).
3. S-Adenosyl-L-homocysteine <=> L-Homocysteine. S-Adenosyl-L-homocysteine + H2O <=> Adenosine + L-Homocysteine (R00192, EC 3.13.2.1). Catalysed by adenosylhomocysteinase: AHCYL1 (138098766), AHCYL2 (138120739), AHCY (138120821).
4. L-Serine + L-Homocysteine <=> L-Cystathionine. Reaction R01290.

Reaction sequence 105 (genes listed for only part of it):
1. Dermatan sulfate <=> (GalNAc)2 (GlcA)1 (LIdoA)1 (S)3. Reaction R07820.
2. (GalNAc)2 (GlcA)1 (LIdoA)1 (S)3 <=> (GalNAc)2 (GlcA)1 (LIdoA)1 (S)2. G13041 + H2O <=> G13042 + Sulfate (R07821, EC 3.1.6.13). Catalysed by iduronate 2-sulfatase: IDS.
3. (GalNAc)2 (GlcA)1 (LIdoA)1 (S)2 <=> (GalNAc)2 (GlcA)1 (S)2. G13042 + H2O <=> G12336 + L-Iduronic acid (R07822, EC 3.2.1.76). Catalysed by L-iduronidase: IDUA.
4. (GalNAc)2 (GlcA)1 (S)2 <=> (GalNAc)2 (GlcA)1 (S)1. G12336 + H2O <=> G13043 + Sulfate (R07823, EC 3.1.6.12). Catalysed by arylsulfatase B: ARSB (138103516).
5. (GalNAc)2 (GlcA)1 (S)1 <=> DWA-2. Reaction R07824.

Reaction sequence 106 (genes listed for only part of it):
1. Progesterone <=> 11-Deoxycorticosterone. Progesterone + [Reduced NADPH---hemoprotein reductase] + Oxygen <=> 11-Deoxycorticosterone + [Oxidized NADPH---hemoprotein reductase] + H2O (R02213, EC 1.14.14.16). Catalysed by steroid 21-monooxygenase: 138121603.
2. 11-Deoxycorticosterone <=> Corticosterone. 11-Deoxycorticosterone + 2 Reduced ferredoxin + Oxygen + 2 H+ <=> Corticosterone + 2 Oxidized ferredoxin + H2O (R03851, EC 1.14.15.4). Catalysed by steroid 11beta-monooxygenase: 138101691.
3. Corticosterone <=> 18-Hydroxycorticosterone. Reaction R03262.
4. 18-Hydroxycorticosterone <=> Aldosterone. Reaction R03263.

Reaction sequence 107 (genes listed for only part of it):
1. Cholic acid <=> Choloyl-CoA. Reaction R02794.
2. Choloyl-CoA <=> Taurocholate. Choloyl-CoA + Taurine <=> CoA + Taurocholate (R03720, EC 2.3.1.65). Catalysed by bile acid-CoA:amino acid N-acyltransferase: 138111090.
3. From the product of step 1: Choloyl-CoA <=> Glycocholate. Choloyl-CoA + Glycine <=> CoA + Glycocholate (R03718, EC 2.3.1.65). Catalysed by bile acid-CoA:amino acid N-acyltransferase: 138111090.

Reaction sequence 108 (genes listed for only part of it):
1. Phosphatidate <=> CDP-diacylglycerol. CTP + Phosphatidate <=> Diphosphate + CDP-diacylglycerol (R01799, EC 2.7.7.41). Catalysed by phosphatidate cytidylyltransferase: CDS1 (138109436), CDS2 (138121646).
2. CDP-diacylglycerol <=> Phosphatidylserine. Reaction R01800.
3. Phosphatidylserine <=> Phosphatidylethanolamine. Phosphatidylserine <=> Phosphatidylethanolamine + CO2 (R02055, EC 4.1.1.65). Catalysed by phosphatidylserine decarboxylase: PISD (138119395).

Further reactions:
  Obtusifoliol <=> 4alpha-Methyl-5alpha-ergosta-8,14,24(28)-trien-3beta-ol. Obtusifoliol + 3 [Reduced NADPH---hemoprotein reductase] + 3 Oxygen <=> 4alpha-Methyl-5alpha-ergosta-8,14,24(28)-trien-3beta-ol + Formate + 3 [Oxidized NADPH---hemoprotein reductase] + 4 H2O (R05731, EC 1.14.14.154). Catalysed by sterol 14alpha-demethylase: CYP51A1.
  4alpha-Methyl-5alpha-ergosta-8,14,24(28)-trien-3beta-ol <=> 4alpha-Methylfecosterol. 4alpha-Methyl-5alpha-ergosta-8,14,24(28)-trien-3beta-ol + NADPH + H+ <=> 4alpha-Methylfecosterol + NADP+ (R07483, EC 1.3.1.70). Catalysed by Delta14-sterol reductase: 138100376.
  4alpha-Methylfecosterol <=> 24-Methylenelophenol (R07484, EC 5.3.3.5). Catalysed by cholestenol Delta-isomerase: 138100429.
  Delta7-Avenasterol <=> 5-Dehydroavenasterol. Delta7-Avenasterol + 2 Ferrocytochrome b5 + Oxygen + 2 H+ <=> 5-Dehydroavenasterol + 2 Ferricytochrome b5 + 2 H2O (R07486, EC 1.14.19.20). Catalysed by Delta7-sterol 5-desaturase: SC5D.
  5-Dehydroavenasterol <=> Isofucosterol (R07487, EC 1.3.1.21). Catalysed by 7-dehydrocholesterol reductase: DHCR7.
  Isofucosterol <=> beta-Sitosterol. Isofucosterol + NADPH + H+ <=> beta-Sitosterol + NADP+ (R07488, EC 1.3.1.-). Catalysed by Delta24-sterol reductase: DHCR24.
  Episterol <=> 5-Dehydroepisterol. Episterol + 2 Ferrocytochrome b5 + Oxygen + 2 H+ <=> 5-Dehydroepisterol + 2 Ferricytochrome b5 + 2 H2O (R07491, EC 1.14.19.20). Catalysed by Delta7-sterol 5-desaturase: SC5D.
  5-Dehydroepisterol <=> 24-Methylenecholesterol (R07492, EC 1.3.1.21). Catalysed by 7-dehydrocholesterol reductase: DHCR7.
  24-Methylenecholesterol <=> Campesterol. 24-Methylenecholesterol + NADPH + H+ <=> Campesterol + NADP+ (R07493, EC 1.3.1.-). Catalysed by Delta24-sterol reductase: DHCR24.
  (3S)-Citramalyl-CoA <=> Acetyl-CoA + Pyruvate (R00237, EC 4.1.3.25). Catalysed by (S)-citramalyl-CoA lyase: CLYBL (138106741).
  OPC8-CoA <=> trans-2-Enoyl-OPC8-CoA. OPC8-CoA + FAD <=> trans-2-Enoyl-OPC8-CoA + FADH2 (R07888, EC 1.3.3.6). Catalysed by acyl-CoA oxidase: ACOX3, ACOX1.
  3-Oxo-OPC8-CoA <=> OPC6-CoA. OPC6-CoA + Acetyl-CoA <=> CoA + 3-Oxo-OPC8-CoA (R07891, EC 2.3.1.16). Catalysed by acetyl-CoA acyltransferase 1: ACAA1.
  OPC6-CoA <=> trans-2-Enoyl-OPC6-CoA. OPC6-CoA + FAD <=> trans-2-Enoyl-OPC6-CoA + FADH2 (R07892, EC 1.3.3.6). Catalysed by acyl-CoA oxidase: ACOX3, ACOX1.
  3-Oxo-OPC6-CoA <=> OPC4-CoA. OPC4-CoA + Acetyl-CoA <=> CoA + 3-Oxo-OPC6-CoA (R07895, EC 2.3.1.16). Catalysed by acetyl-CoA acyltransferase 1: ACAA1.
  OPC4-CoA <=> trans-2-Enoyl-OPC4-CoA. OPC4-CoA + FAD <=> trans-2-Enoyl-OPC4-CoA + FADH2 (R07896, EC 1.3.3.6). Catalysed by acyl-CoA oxidase: ACOX3, ACOX1.
  3-Oxo-OPC4-CoA <=> (+)-7-Isojasmonic acid CoA. (+)-7-Isojasmonic acid CoA + Acetyl-CoA <=> CoA + 3-Oxo-OPC4-CoA (R07899, EC 2.3.1.16). Catalysed by acetyl-CoA acyltransferase 1: ACAA1.
  Pyruvate <=> Oxaloacetate. ATP + Pyruvate + HCO3- <=> ADP + Orthophosphate + Oxaloacetate (R00344, EC 6.4.1.1). Catalysed by pyruvate carboxylase: PC (138100264).
  Citrate <=> Acetyl-CoA. ATP + Citrate + CoA <=> ADP + Orthophosphate + Acetyl-CoA + Oxaloacetate (R00352, EC 2.3.3.8). Catalysed by ATP citrate (pro-S)-lyase: ACLY (138099517).
  (2S)-Ethylmalonyl-CoA <=> (2R)-Ethylmalonyl-CoA (R09979, EC 5.1.99.1). Catalysed by methylmalonyl-CoA/ethylmalonyl-CoA epimerase: MCEE.
  2-Oxoglutarate <=> L-Glutamate. L-Glutamate + NADP+ + H2O <=> 2-Oxoglutarate + Ammonia + NADPH + H+ (R00248, EC 1.4.1.3). Catalysed by glutamate dehydrogenase (NAD(P)+): GLUD1 (138112306).
  D-Erythrose 4-phosphate + Glycerone phosphate <=> Sedoheptulose 1,7-bisphosphate. Sedoheptulose 1,7-bisphosphate <=> Glycerone phosphate + D-Erythrose 4-phosphate (R01829, EC 4.1.2.13). Catalysed by fructose-bisphosphate aldolase, class I: ALDOA, ALDOC.
  3-Methyl-2-oxobutanoic acid <=> L-Valine. L-Valine + 2-Oxoglutarate <=> 3-Methyl-2-oxobutanoic acid + L-Glutamate (R01214, EC 2.6.1.42). Catalysed by branched-chain amino acid aminotransferase: BCAT2, BCAT1.
  (S)-3-Methyl-2-oxopentanoic acid <=> L-Isoleucine. L-Isoleucine + 2-Oxoglutarate <=> (S)-3-Methyl-2-oxopentanoic acid + L-Glutamate (R02199, EC 2.6.1.42). Catalysed by branched-chain amino acid aminotransferase: BCAT2, BCAT1.
  D-Glycerate <=> 2-Phospho-D-glycerate. D-Glycerate + ATP <=> 2-Phospho-D-glycerate + ADP (R08572, EC 2.7.1.165). Catalysed by glycerate 2-kinase: GLYCTK (138117641).
  L-Glutamate <=> L-Glutamyl-tRNA(Glu). tRNA(Glu) + L-Glutamate + ATP <=> L-Glutamyl-tRNA(Glu) + Diphosphate + AMP (R05578, EC 6.1.1.17). Catalysed by glutamyl-tRNA synthetase: EARS2 (138118496); bifunctional glutamyl/prolyl-tRNA synthetase: EPRS1 (138107800).
  Malonyl-[acp] methyl ester <=> 3-Ketoglutaryl-[acp] methyl ester. Malonyl-[acp] methyl ester + Malonyl-[acyl-carrier protein] <=> 3-Ketoglutaryl-[acp] methyl ester + CO2 + Acyl-carrier protein (R10115, EC 2.3.1.179). Catalysed by 3-oxoacyl-[acyl-carrier-protein] synthase II: OXSM.
  Glutaryl-[acp] methyl ester <=> 3-Ketopimeloyl-[acp] methyl ester. Glutaryl-[acp] methyl ester + Malonyl-[acyl-carrier protein] <=> 3-Ketopimeloyl-[acp] methyl ester + CO2 + Acyl-carrier protein (R10119, EC 2.3.1.179). Catalysed by 3-oxoacyl-[acyl-carrier-protein] synthase II: OXSM.
  alpha-D-Sedoheptulopyranose 7-phosphate <=> 2-epi-5-epi-Valiolone. alpha-D-Sedoheptulopyranose 7-phosphate <=> 2-epi-5-epi-Valiolone + Orthophosphate (R10937, EC 4.2.3.152). Catalysed by 2-epi-5-epi-valiolone synthase: 138117322.
  Dodecanoyl-[acyl-carrier protein] <=> Dodecanoic acid. Dodecanoyl-[acyl-carrier protein] + H2O <=> Acyl-carrier protein + Dodecanoic acid (R04014, EC 3.1.2.21). Catalysed by medium-chain acyl-[acyl-carrier-protein] hydrolase: OLAH (138106322).
  Uridine <=> alpha-D-Ribose 1-phosphate. Uridine + Orthophosphate <=> Uracil + alpha-D-Ribose 1-phosphate (R01876, EC 2.4.2.3). Catalysed by uridine phosphorylase: UPP1 (138104854), UPP2 (138113261).
  Riboflavin <=> FMN. ATP + Riboflavin <=> ADP + FMN (R00549, EC 2.7.1.26). Catalysed by riboflavin kinase: RFK (138103134).
  FMN <=> FAD. ATP + FMN <=> Diphosphate + FAD (R00161, EC 2.7.7.2). Catalysed by FAD synthetase: FLAD1 (138098668).
  L-Cystathionine <=> L-Homocysteine. L-Cystathionine + H2O <=> L-Homocysteine + Ammonia + Pyruvate (R01286, EC 4.4.1.13). Catalysed by kynurenine---oxoglutarate transaminase / cysteine-S-conjugate beta-lyase / glutamine---phenylpyruvate transaminase: KYAT3 (138113942), KYAT1 (138119828).
  L-Homocysteine <=> L-Methionine. 5-Methyltetrahydrofolate + L-Homocysteine <=> Tetrahydrofolate + L-Methionine (R00946, EC 2.1.1.13). Catalysed by 5-methyltetrahydrofolate--homocysteine methyltransferase: MTR (138108144).
  Cob(II)yrinate a,c diamide <=> Adenosyl cobyrinate a,c diamide. 2 ATP + 2 Cob(II)yrinate a,c diamide + [Reduced NADPH---hemoprotein reductase] <=> 2 Triphosphate + 2 Adenosyl cobyrinate a,c diamide + [Oxidized NADPH---hemoprotein reductase] (R12184, EC 2.5.1.17). Catalysed by cob(I)alamin adenosyltransferase: MMAB (138119350).
  5-Carboxy-2-pentenoyl-CoA <=> (3S)-3-Hydroxyadipyl-CoA. 5-Carboxy-2-pentenoyl-CoA + H2O <=> (3S)-3-Hydroxyadipyl-CoA (R06942, EC 4.2.1.17). Catalysed by enoyl-CoA hydratase: ECHS1; enoyl-CoA hydratase / 3-hydroxyacyl-CoA dehydrogenase / 3,2-trans-enoyl-CoA isomerase: EHHADH; enoyl-CoA hydratase / long-chain 3-hydroxyacyl-CoA dehydrogenase: HADHA.
  (3S)-3-Hydroxyadipyl-CoA <=> 3-Oxoadipyl-CoA. (3S)-3-Hydroxyadipyl-CoA + NAD+ <=> 3-Oxoadipyl-CoA + NADH + H+ (R06941, EC 1.1.1.35). Catalysed by 3-hydroxyacyl-CoA dehydrogenase: HADH; enoyl-CoA hydratase / 3-hydroxyacyl-CoA dehydrogenase / 3,2-trans-enoyl-CoA isomerase: EHHADH.
  D-Fructose 6-phosphate <=> D-Mannose 6-phosphate. D-Mannose 6-phosphate <=> D-Fructose 6-phosphate (R00772, EC 5.3.1.8). Catalysed by mannose-6-phosphate isomerase: MPI (138116270).
  Oxaloacetate <=> L-Aspartate. L-Aspartate + 2-Oxoglutarate <=> Oxaloacetate + L-Glutamate (R00355, EC 2.6.1.1). Catalysed by aspartate aminotransferase, cytoplasmic: GOT1; aspartate aminotransferase, mitochondrial: GOT2.
  7,8-Dihydroneopterin 3'-triphosphate <=> 6-Carboxy-5,6,7,8-tetrahydropterin. 7,8-Dihydroneopterin 3'-triphosphate + H2O <=> 6-Carboxy-5,6,7,8-tetrahydropterin + Acetaldehyde + Triphosphate (R09959, EC 4.1.2.50). Catalysed by 6-pyruvoyltetrahydropterin/6-carboxytetrahydropterin synthase: PTS.
  Acetate <=> Acetyl-CoA. ATP + Acetate + CoA <=> AMP + Diphosphate + Acetyl-CoA (R00235, EC 6.2.1.1). Catalysed by acetyl-CoA synthetase: ACSS1 (138107672), 138111686, ACSS2 (138121206).
  2-Oxo-3-hydroxy-4-phosphobutanoate <=> O-Phospho-4-hydroxy-L-threonine. O-Phospho-4-hydroxy-L-threonine + 2-Oxoglutarate <=> 2-Oxo-3-hydroxy-4-phosphobutanoate + L-Glutamate (R05085, EC 2.6.1.52). Catalysed by phosphoserine aminotransferase: PSAT1.
  Pyridoxine phosphate <=> Pyridoxal phosphate. Pyridoxine phosphate + Oxygen <=> Hydrogen peroxide + Pyridoxal phosphate (R00278, EC 1.4.3.5). Catalysed by pyridoxamine 5'-phosphate oxidase: PNPO (138099226).
  Thiamin monophosphate <=> Thiamine. Thiamin monophosphate + H2O <=> Thiamine + Orthophosphate (R02135, EC 3.1.3.1). Catalysed by alkaline phosphatase: 138114646, 138114867.
  Thiamine <=> Thiamin diphosphate. ATP + Thiamine <=> AMP + Thiamin diphosphate (R00619, EC 2.7.6.2). Catalysed by thiamine pyrophosphokinase: TPK1 (138106689).
  L-Tryptophan <=> Tryptamine. L-Tryptophan <=> Tryptamine + CO2 (R00685, EC 4.1.1.105, 4.1.1.28). Catalysed by aromatic-L-amino-acid/L-tryptophan decarboxylase: DDC.
  2-trans,6-trans-Farnesal <=> Farnesoic acid. 2-trans,6-trans-Farnesal + NAD+ + H2O <=> Farnesoic acid + NADH + H+ (R08146, EC 1.2.1.3). Catalysed by aldehyde dehydrogenase (NAD+): ALDH16A1, ALDH2, 138120429, 138120747.
  Urate <=> 5-Hydroxyisourate. Urate + Oxygen + H2O <=> 5-Hydroxyisourate + Hydrogen peroxide (R02106, EC 1.7.3.3). Catalysed by urate oxidase: 138113764.
  L-Threonine <=> 2-Oxobutanoate. L-Threonine <=> 2-Oxobutanoate + Ammonia (R00996, EC 4.3.1.19). Catalysed by threonine dehydratase: 138112349; L-serine/L-threonine ammonia-lyase: SDSL.
  L-Cystathionine <=> L-Cysteine. L-Cystathionine + H2O <=> L-Cysteine + Ammonia + 2-Oxobutanoate (R01001, EC 4.4.1.1). Catalysed by cystathionine gamma-lyase: CTH (138114347).
  L-Tyrosine <=> Tyramine. L-Tyrosine <=> Tyramine + CO2 (R00736, EC 4.1.1.28). Catalysed by aromatic-L-amino-acid/L-tryptophan decarboxylase: DDC.
  Ammonia <=> L-Glutamine. ATP + L-Glutamate + Ammonia <=> ADP + Orthophosphate + L-Glutamine (R00253, EC 6.3.1.2). Catalysed by glutamine synthetase: GLUL (138113946), 138119680.
  (2R)-3-Sulfolactate <=> 3-Sulfopyruvate. (2R)-3-Sulfolactate + NAD+ <=> 3-Sulfopyruvate + NADH + H+ (R07136, EC 1.1.1.37). Catalysed by malate dehydrogenase: MDH1; malate dehydrogenase: MDH2.
  N-Acetylornithine <=> L-Ornithine. N-Acetylornithine + H2O <=> Acetate + L-Ornithine (R00669, EC 3.5.1.14). Catalysed by aminoacylase: ACY1 (138117371).
  L-Aspartate <=> beta-Alanine. L-Aspartate <=> beta-Alanine + CO2 (R00489, EC 4.1.1.15). Catalysed by glutamate decarboxylase: GAD2, GAD1.
  Acetoacetate <=> (R)-3-Hydroxybutanoate. (R)-3-Hydroxybutanoate + NAD+ <=> Acetoacetate + NADH + H+ (R01361, EC 1.1.1.30). Catalysed by 3-hydroxybutyrate dehydrogenase: BDH1 (138114948), 138114949.
  3-Aminopropanal <=> beta-Alanine. 3-Aminopropanal + NAD+ + H2O <=> beta-Alanine + NADH + H+ (R00904, EC 1.2.1.3, 1.2.1.5). Catalysed by aldehyde dehydrogenase (NAD+): ALDH16A1, ALDH2, 138120429, 138120747; aldehyde dehydrogenase (NAD(P)+): 138110738; aldehyde dehydrogenase family 9 member A1: ALDH9A1; aldehyde dehydrogenase family 7 member A1: ALDH7A1.
  dTDP-glucose <=> dTDP-4-oxo-6-deoxy-D-glucose. dTDP-glucose <=> dTDP-4-oxo-6-deoxy-D-glucose + H2O (R06513, EC 4.2.1.46). Catalysed by dTDP-glucose 4,6-dehydratase: TGDS (138107057).
  N-Acetyl-alpha-D-galactosamine 1-phosphate <=> UDP-N-acetyl-D-galactosamine. UTP + N-Acetyl-alpha-D-galactosamine 1-phosphate <=> Diphosphate + UDP-N-acetyl-D-galactosamine (R10183, EC 2.7.7.83). Catalysed by UDP-N-acetylglucosamine/UDP-N-acetylgalactosamine diphosphorylase: UAP1, UAP1L1.
  Glycerone <=> Glycerone phosphate. ATP + Glycerone <=> ADP + Glycerone phosphate (R01011, EC 2.7.1.29). Catalysed by triose/dihydroxyacetone kinase / FAD-AMP lyase (cyclizing): TKFC (138111076).
  L-Arginine <=> Agmatine. L-Arginine <=> Agmatine + CO2 (R00566, EC 4.1.1.19). Catalysed by arginine decarboxylase: AZIN2 (138122035).
  (S)-Malate <=> Pyruvate + CO2. (S)-Malate + NADP+ <=> Pyruvate + CO2 + NADPH + H+ (R00216, EC 1.1.1.40). Catalysed by malate dehydrogenase (oxaloacetate-decarboxylating)(NADP+): ME1 (138108489), ME3 (138110617).
  Sulfate <=> Adenylyl sulfate. ATP + Sulfate <=> Diphosphate + Adenylyl sulfate (R00529, EC 2.7.7.4). Catalysed by 3'-phosphoadenosine 5'-phosphosulfate synthase: PAPSS1 (138109611), PAPSS2 (138112167).
  Adenylyl sulfate <=> 3'-Phosphoadenylyl sulfate. ATP + Adenylyl sulfate <=> ADP + 3'-Phosphoadenylyl sulfate (R00509, EC 2.7.1.25). Catalysed by 3'-phosphoadenosine 5'-phosphosulfate synthase: PAPSS1, PAPSS2.
  2,5-Dioxopentanoate <=> 2-Oxoglutarate. 2,5-Dioxopentanoate + NADP+ + H2O <=> 2-Oxoglutarate + NADPH + H+ (R00264, EC 1.2.1.3). Catalysed by aldehyde dehydrogenase (NAD+): ALDH16A1, ALDH2, 138120429, 138120747.
  Phenylpyruvate <=> L-Phenylalanine. L-Phenylalanine + 2-Oxoglutarate <=> Phenylpyruvate + L-Glutamate (R00694, EC 2.6.1.1, 2.6.1.5). Catalysed by tyrosine aminotransferase: TAT; aspartate aminotransferase, cytoplasmic: GOT1; aspartate aminotransferase, mitochondrial: GOT2.
  alpha-D-Glucose 6-phosphate <=> D-Glucose 1-phosphate. D-Glucose 1-phosphate <=> alpha-D-Glucose 6-phosphate (R00959, EC 5.4.2.2). Catalysed by phosphoglucomutase: PGM1; phosphoglucomutase / phosphopentomutase: PGM2 (138109908).
  L-Glutamate 5-semialdehyde <=> L-Glutamate. L-Glutamate 5-semialdehyde + NADP+ + H2O <=> L-Glutamate + NADPH + H+ (R13148, EC 1.2.1.88). Catalysed by 1-pyrroline-5-carboxylate dehydrogenase: ALDH4A1 (138121551).
  D-Mannose 6-phosphate <=> 3-Deoxy-D-glycero-D-galacto-non-2-ulopyranosonate 9-phosphate. Phosphoenolpyruvate + D-Mannose 6-phosphate + H2O <=> 3-Deoxy-D-glycero-D-galacto-non-2-ulopyranosonate 9-phosphate + Orthophosphate (R11439, EC 2.5.1.132). Catalysed by sialic acid synthase: NANS.
  3-Deoxy-D-glycero-D-galacto-non-2-ulopyranosonate <=> CMP-3-deoxy-D-glycero-D-galacto-non-2-ulopyranosonate. CTP + 3-Deoxy-D-glycero-D-galacto-non-2-ulopyranosonate <=> Diphosphate + CMP-3-deoxy-D-glycero-D-galacto-non-2-ulopyranosonate (R11441, EC 2.7.7.92). Catalysed by N-acylneuraminate/3-deoxy-D-glycero-D-galacto-nononate cytidylyltransferase: CMAS.
  UDP-glucuronate <=> UDP-D-xylose. UDP-glucuronate <=> UDP-D-xylose + CO2 (R01384, EC 4.1.1.35). Catalysed by UDP-glucuronate decarboxylase: UXS1 (138105301).
  myo-Inositol <=> D-Glucuronate. myo-Inositol + Oxygen <=> D-Glucuronate + H2O (R01184, EC 1.13.99.1). Catalysed by inositol oxygenase: MIOX (138104505).
  N-Acetyl-D-glucosamine <=> N-Acetyl-D-glucosamine 6-phosphate. ATP + N-Acetyl-D-glucosamine <=> ADP + N-Acetyl-D-glucosamine 6-phosphate (R01201, EC 2.7.1.59). Catalysed by N-acetylglucosamine kinase: NAGK (138109207).
  Lc3Cer <=> Paragloboside. UDP-D-galactose + Lc3Cer <=> UDP + Paragloboside (R05977, EC 2.4.1.275, 2.4.1.-). Catalysed by beta-1,4-galactosyltransferase 1: B4GALT1; beta-1,4-galactosyltransferase 2: B4GALT2; beta-1,4-galactosyltransferase 3: B4GALT3, 138112998; beta-1,4-galactosyltransferase 4: B4GALT4 (138113000).
  L-Fucose 1-phosphate <=> GDP-L-fucose. GTP + L-Fucose 1-phosphate <=> Diphosphate + GDP-L-fucose (R01951, EC 2.7.7.30). Catalysed by fucose-1-phosphate guanylyltransferase: FPGT (138114357).
  Hexadecanoic acid <=> Palmitoyl-CoA. ATP + Hexadecanoic acid + CoA <=> AMP + Palmitoyl-CoA + Diphosphate (R01280, EC 6.2.1.3). Catalysed by long-chain-fatty-acid---CoA ligase: ACSL1 (138109785), ACSL4 (138110469), ACSL5 (138112634), ACSL3 (138114490), ACSL6 (138118223); long-chain-fatty-acid---CoA ligase: ACSBG2 (138099623), ACSBG1 (138116630).
  Ubiquinone + NADH + H+ => Ubiquinol + NAD+. Ubiquinone + NADH + H+ + 4 H+ <=> Ubiquinol + NAD+ + 4 H+ (R11945, EC 7.1.1.2). Catalysed by NADH-ubiquinone oxidoreductase chain 1: ND1 (60235406); NADH-ubiquinone oxidoreductase chain 3: ND3 (60235425); NADH-ubiquinone oxidoreductase chain 4: ND4 (60235428); NADH-ubiquinone oxidoreductase chain 4L: ND4L (60235427); NADH-ubiquinone oxidoreductase chain 5: ND5 (60235432); NADH-ubiquinone oxidoreductase chain 6: ND6 (60235436); NADH dehydrogenase (ubiquinone) Fe-S protein 1: NDUFS1 (138113652); NADH dehydrogenase (ubiquinone) Fe-S protein 2: NDUFS2 (138098544); NADH dehydrogenase (ubiquinone) Fe-S protein 3: NDUFS3 (138111433); NADH dehydrogenase (ubiquinone) Fe-S protein 7: NDUFS7 (138099649); NADH dehydrogenase (ubiquinone) Fe-S protein 8: NDUFS8 (138110737); NADH dehydrogenase (ubiquinone) flavoprotein 1: NDUFV1 (138111254); NADH dehydrogenase (ubiquinone) flavoprotein 2: NDUFV2 (138104992).
  Ubiquinone + Succinate <=> Ubiquinol + Fumarate (R13223, EC 1.3.5.1). Catalysed by succinate dehydrogenase (ubiquinone) flavoprotein subunit: SDHA; succinate dehydrogenase (ubiquinone) iron-sulfur subunit: SDHB.
  D-Ribose 5-phosphate <=> 5-Phospho-alpha-D-ribose 1-diphosphate. ATP + D-Ribose 5-phosphate <=> AMP + 5-Phospho-alpha-D-ribose 1-diphosphate (R01049, EC 2.7.6.1). Catalysed by ribose-phosphate pyrophosphokinase: PRPS2 (138104355), PRPS1 (138110553).
  (Glc)3 (GlcNAc)2 (Man)9 (PP-Dol)1 + Protein asparagine <=> Dolichyl diphosphate + (Glc)3 (GlcNAc)2 (Man)9 (Asn)1. Protein asparagine + G00008 <=> Dolichyl diphosphate + G00009 (R05976, EC 2.4.99.18). Catalysed by dolichyl-diphosphooligosaccharide---protein glycosyltransferase subunit 4: OST4 (138108812); dolichyl-diphosphooligosaccharide---protein glycosyltransferase: STT3A (138098291), STT3B (138106564); dolichyl-diphosphooligosaccharide---protein glycosyltransferase subunit 1 (ribophorin I): RPN1 (138117476); dolichyl-diphosphooligosaccharide---protein glycosyltransferase subunit 2 (ribophorin II): RPN2 (138120965); dolichyl-diphosphooligosaccharide---protein glycosyltransferase subunit DAD1/OST2: DAD1 (138099212); dolichyl-diphosphooligosaccharide---protein glycosyltransferase subunit DDOST/WBP1: DDOST (138121381).
  ADP + Orthophosphate <=> ATP + H2O. ATP + H2O <=> ADP + Orthophosphate (R00086, EC 3.6.1.15, 3.6.1.-). Catalysed by adenosinetriphosphatase: ENTPD2 (138119853); nucleoside-triphosphatase: NTPCR (138108115).
  Malonyl-[acyl-carrier protein] + Hexadecanoyl-[acp] <=> 3-Oxostearoyl-[acp]. Hexadecanoyl-[acp] + Malonyl-[acyl-carrier protein] <=> 3-Oxostearoyl-[acp] + Acyl-carrier protein + CO2 (R07762, EC 2.3.1.179, 2.3.1.199). Catalysed by 3-oxoacyl-[acyl-carrier-protein] synthase II: OXSM; elongation of very long chain fatty acids protein 6: ELOVL6 (138109629), ELOVL3 (138112820).
  Octanoyl-[acp] <=> Octanoic acid. Octanoyl-[acp] + H2O <=> Acyl-carrier protein + Octanoic acid (R08157, EC 3.1.2.21). Catalysed by medium-chain acyl-[acyl-carrier-protein] hydrolase: OLAH.
  Decanoyl-[acp] <=> Decanoic acid. Decanoyl-[acp] + H2O <=> Acyl-carrier protein + Decanoic acid (R08158, EC 3.1.2.21). Catalysed by medium-chain acyl-[acyl-carrier-protein] hydrolase: OLAH.
  Tetradecanoyl-[acp] <=> Tetradecanoic acid. Tetradecanoyl-[acp] + H2O <=> Acyl-carrier protein + Tetradecanoic acid (R08159, EC 3.1.2.14). Catalysed by fatty acid synthase, animal type: FASN.
  Hexadecanoyl-[acp] <=> Hexadecanoic acid. Hexadecanoyl-[acp] + H2O <=> Acyl-carrier protein + Hexadecanoic acid (R01706, EC 2.3.1.85). Catalysed by fatty acid synthase, animal type: FASN.
  Hexadecanoic acid <=> Palmitoyl-CoA. Palmitoyl-CoA + H2O <=> CoA + Hexadecanoic acid (R01274, EC 3.1.2.2). Catalysed by acyl-coenzyme A thioesterase 1/2/4: 138111528; acyl-coenzyme A thioesterase 7: ACOT7 (138121438).
  Palmitoyl-CoA + Retinol <=> CoA + Retinyl palmitate (R02367, EC 2.3.1.76). Catalysed by diacylglycerol O-acyltransferase 1: 138101690.
  Links Retinyl palmitate and Hexadecanoic acid + Retinol. Retinyl palmitate + H2O <=> Retinol + Hexadecanoic acid (R02368, EC 3.1.1.-). Catalysed by patatin-like phospholipase domain-containing protein 4: PNPLA4 (138104588).

This pathway is Metabolic pathways - Aphelocoma coerulescens (scrub jay).
KEGG pathway acoe01100
